alpha-Linolenic acid metabolism in Oligella urethralis
Subsystem of 90245.4 (emmamglass/PATHGENN), a genome-scale metabolic model of Oligella urethralis. It holds 3 reactions and 2 genes.
The model file names no subsystems; reactions are grouped by the subsystem or pathway that their identifiers have in BiGG, VMH, KEGG or MetaCyc, so a group may be only a fragment of its pathway.
Identifiers like our:CEQ07_11115 are KEGG genes, often of other species, which seem to stand in for this genome's matching genes.

- (+)-7-Isojasmonic acid CoA + Acetyl-CoA <=> 3-Oxo-OPC4-CoA + CoA in the cytosol. rxn07689 (EC 2.3.1.16), encoded by our:CEQ07_11115 or our:CEQ07_10785.
- OPC6-CoA + Acetyl-CoA <=> 3-Oxo-OPC8-CoA + CoA in the cytosol. rxn07681 (EC 2.3.1.16), encoded by our:CEQ07_11115 or our:CEQ07_10785.
- OPC4-CoA + Acetyl-CoA <=> 3-Oxo-OPC6-CoA + CoA in the cytosol. rxn07685 (EC 2.3.1.16), encoded by our:CEQ07_11115 or our:CEQ07_10785.

Genes: our:CEQ07_11115, our:CEQ07_10785